One subsystem of bin50.mdl (vicru93/Community-scale-metabolic-modelling-in-AD), a genome-scale metabolic model of an organism or community that the file does not name: 19 reactions and 11 genes.
The model file names no subsystems; reactions are grouped by the subsystem or pathway that their identifiers have in BiGG, VMH, KEGG or MetaCyc, so a group may be only a fragment of its pathway.

1. ATP:cob(I)yrinic acid-a,c-diamide Cobeta-adenosyltransferase, EC 2.5.1.17
   ATP + H+ + Cob(I)yrinate diamide -> Triphosphate + Adenosyl cobyrinate diamide  (cytosol)
   Genes: (bin50.fa_assembly.RAST.CDS.390_mRNA and bin50.fa_assembly.RAST.CDS.390) or (bin50.fa_assembly.RAST.CDS.1441_mRNA and bin50.fa_assembly.RAST.CDS.1441)

2. [c0], EC 2.5.1.17
   2 ATP + Reduced-Flavoproteins + 2 Cbi(II) <-> 3 H+ + 2 Triphosphate + 2 Adenosyl cobinamide + Oxidized-Flavoproteins  (cytosol)
   Genes: (bin50.fa_assembly.RAST.CDS.390_mRNA and bin50.fa_assembly.RAST.CDS.390) or (bin50.fa_assembly.RAST.CDS.1441_mRNA and bin50.fa_assembly.RAST.CDS.1441)

3. ATP:cob(I)alamin Co-beta-adenosyltransferase, EC 2.5.1.17
   ATP + Cbl <-> Calomide + Triphosphate  (cytosol)
   Genes: (bin50.fa_assembly.RAST.CDS.390_mRNA and bin50.fa_assembly.RAST.CDS.390) or (bin50.fa_assembly.RAST.CDS.1441_mRNA and bin50.fa_assembly.RAST.CDS.1441)

4. Adenosylcobalamin 5'-phosphate synthase, EC 2.7.8.26
   alpha-Ribazole + Adenosylcobinamide-GDP <-> H+ + GMP + Calomide  (cytosol)
   Genes: bin50.fa_assembly.RAST.CDS.1740 and bin50.fa_assembly.RAST.CDS.1740_mRNA

5. Adenosyl cobinamide kinase, EC 2.7.1.156
   ATP + Adenosyl cobinamide -> ADP + H+ + Adenosyl cobinamide phosphate  (cytosol)
   Genes: bin50.fa_assembly.RAST.CDS.1741

6. Adenosyl cobinamide phosphate guanyltransferase, EC 2.7.7.62
   GTP + Adenosyl cobinamide phosphate -> PPi + H+ + Adenosylcobinamide-GDP  (cytosol)
   Genes: bin50.fa_assembly.RAST.CDS.1741

7. rxn04413, EC 2.7.1.156
   GTP + Adenosyl cobinamide -> GDP + H+ + Adenosyl cobinamide phosphate  (cytosol)
   Genes: bin50.fa_assembly.RAST.CDS.1741

8. ATP:cobinamide Cobeta-adenosyltransferase, EC 2.5.1.17
   ATP + H+ + Cobinamide -> Triphosphate + Adenosyl cobinamide  (cytosol)
   Genes: (bin50.fa_assembly.RAST.CDS.390_mRNA and bin50.fa_assembly.RAST.CDS.390) or (bin50.fa_assembly.RAST.CDS.1441_mRNA and bin50.fa_assembly.RAST.CDS.1441)

9. Nicotinate-nucleotide:dimethylbenzimidazole phospho-D-ribosyltransferase, EC 2.4.2.21
   Nicotinate ribonucleotide + Dimethylbenzimidazole <-> H+ + Niacin + alpha-Ribazole 5'-phosphate  (cytosol)
   Genes: bin50.fa_assembly.RAST.CDS.1282_mRNA and bin50.fa_assembly.RAST.CDS.1282

10. alpha-ribazole 5-phosphate phosphatase, EC 3.1.3.73
   H2O + alpha-Ribazole 5'-phosphate -> Phosphate + alpha-Ribazole  (cytosol)
   Genes: bin50.fa_assembly.RAST.CDS.1089_mRNA and bin50.fa_assembly.RAST.CDS.1089

11. 5-aminolevulinate hydro-lyase (adding 5-aminolevulinate and cyclizing; porphobilinogen-forming), EC 4.2.1.24
   2 5-Aminolevulinate -> 2 H2O + H+ + Porphobilinogen  (cytosol)

12. porphobilinogen:(4-[2-carboxyethyl]-3-[carboxymethyl]pyrrol-2-yl)methyltransferase (hydrolysing), EC 2.5.1.61, 4.3.1.8
   4 Porphobilinogen + H2O -> Hydroxymethylbilane + 4 NH3  (cytosol)

13. Hydroxymethylbilane hydro-lyase(cyclizing), EC 4.2.1.75
   Hydroxymethylbilane -> UroporphyrinogenIII + H2O  (cytosol)

14. S-Adenosyl-L-methionine:uroporphyrin-III C-methyltransferase, EC 2.1.1.107
   2 S-Adenosyl-L-methionine + UroporphyrinogenIII -> 2 S-Adenosyl-homocysteine + H+ + Precorrin 2  (cytosol)

15. S-Adenosyl-L-methionine:uroporphyrin-III C-methyltransferase, EC 1.3.1.76
   Precorrin 2 + NAD -> Sirohydrochlorin + NADH + 2 H+  (cytosol)

16. S-Adenosyl-L-methionine:uroporphyrin-III C-methyltransferase, EC 4.99.1.4
   Sirohydrochlorin + Fe2+ -> 2 H+ + Siroheme  (cytosol)

17. Uroporphyrinogen-III carboxy-lyase, EC 4.1.1.37
   4 H+ + UroporphyrinogenIII -> 4 CO2 + CoproporphyrinogenIII  (cytosol)

18. coproporphyrinogen-III:S-adenosyl-L-methionine oxidoreductase(decarboxylating), EC 1.3.99.22, 1.3.98.3
   CoproporphyrinogenIII + 2 S-Adenosyl-L-methionine -> 2 CO2 + 2 L-Methionine + ProtoporphyrinogenIX + 2 5'-Deoxyadenosine  (cytosol)

19. protoheme ferro-lyase (protoporphyrin-forming), EC 4.99.1.1
   Protoporphyrin + Fe2+ -> Heme + 2 H+  (cytosol)

Genes: bin50.fa_assembly.RAST.CDS.390_mRNA, bin50.fa_assembly.RAST.CDS.390, bin50.fa_assembly.RAST.CDS.1441_mRNA, bin50.fa_assembly.RAST.CDS.1441, bin50.fa_assembly.RAST.CDS.1741, bin50.fa_assembly.RAST.CDS.1089_mRNA, bin50.fa_assembly.RAST.CDS.1089, bin50.fa_assembly.RAST.CDS.1740, bin50.fa_assembly.RAST.CDS.1740_mRNA, bin50.fa_assembly.RAST.CDS.1282_mRNA, bin50.fa_assembly.RAST.CDS.1282

Subsystem: Porphyrin and chlorophyll metabolism